AGORA2 Acinetobacter baumannii AB TG2030: Naphthalene degradation
Organism: Acinetobacter baumannii AB TG2030
4 reactions and 2 genes.

1. salicylate,NADH:oxygen oxidoreductase, EC 1.14.13.1
   4-Hydroxymethylsalicylate + 2 proton + Nicotinamide adenine dinucleotide - reduced + O2 → 4-Hydroxymethylcatechol + Carbon dioxide + Water + Nicotinamide adenine dinucleotide  (cytosol)
   Genes: B776_RS0112390

2. salicylate,NADH:oxygen oxidoreductase, EC 1.14.13.1
   2 proton + m-Cresotic acid + Nicotinamide adenine dinucleotide - reduced + O2 → 4-Methylcatechol + Carbon dioxide + Water + Nicotinamide adenine dinucleotide  (cytosol)
   Genes: B776_RS0112390

3. Acetyl-CoA:acetoacetyl-CoA transferase, alpha subunit (EC 2.8.3.8), EC 2.8.3.-
   Naphthyl-2-methyl-succinic acid + Succinyl-CoA ⇌ Naphthyl-2-methyl-succinyl-CoA + Succinate  (cytosol)
   Genes: unknown gene and B776_RS0117505

4. salicylate,NADH:oxygen oxidoreductase, EC 1.14.13.1
   3-Methylsalicylate + 2 proton + Nicotinamide adenine dinucleotide - reduced + O2 → 3-Methylcatechol + Carbon dioxide + Water + Nicotinamide adenine dinucleotide  (cytosol)
   Genes: B776_RS0112390